Results_151012_ethanol_0.25_iMM904_NADcorrected_1127_FTHFLm (tlawrence3/Tasmanian-Devil): Exchange and demand reactions
Organism: Saccharomyces cerevisiae S288C
131 reactions.

Boundary reactions, extracellular space, both ways: 1 3 beta D Glucan; 2_Hydroxybutyrate; 2_methylbutyraldehyde; 2 methyl 1 butanol; 2_methylpropanal; 2_phenylethanol; 3 Carboxy 3 hydroxy 4 methylpentanoate; 3_Methylbutanal; S 3 Methyl 2 oxopentanoate; 4_Aminobutanoate; 4_Aminobenzoate; 5 Amino 4 oxopentanoate; L_Arabinitol; Acetate; Acetaldehyde; Adenine; Adenosine; 2_Oxoglutarate; L_Alanine; Allantoin; Allantoate; S Adenosyl L methionine; L_Arabinose; L_Arginine; L_Asparagine; L_Aspartate; R R 2 3 Butanediol; Citrate; CO2; Cytosine; L_Cysteine; Cytidine; Deoxyadenosine; Decanoate n C100; Deoxycytidine; Dodecanoate n C120; Deoxyguanosine; Deoxyinosine; dTTP; Deoxyuridine; episterol; episterol ester yeast specific; Ergosterol; ergosterol ester yeast specific; Ethanol; Fe2; fecosterol; fecosterol ester yeast specific; Formate; Fumarate; sn Glycero 3 phosphocholine; sn Glycero 3 phospho 1 inositol; D_Galacturonate; D Glucosamine 6 phosphate; Glycolaldehyde; D_Glucose; L_Glutamine; L_Glutamate; Glyoxylate; Glycine; Glycerol; Guanosine; Oxidized_glutathione; Guanine; H2O; H; Hexadecanoate n C160; Hexadecenoate n C161; hexacosanoate n C260; L_Histidine; Hypoxanthine; Isoamyl_alcohol; isobutyl_alcohol; Indole 3 acetaldehyde; L_Isoleucine; Indole 3 ethanol; Inosine; D_Lactate; L_Lactate; Lanosterol; lanosterol ester yeast specific; L_Leucine; L_Lysine; L_Malate; Maltose; L_Methionine; Nicotinamide adenine dinucleotide phosphate; Ammonium; NMN; O2; Oxaloacetate; octadecanoate n C180; octadecenoate n C181; octadecadienoate n C182; Ornithine; Phenylacetaldehyde; Adenosine 3 5 bisphosphate; Phosphatidylcholine yeast specific; Pectin; L_Phenylalanine; R Pantothenate; L_Proline; phosphatidyl 1D myo inositol yeast specific; Putrescine; Pyruvate; D_Ribose; Riboflavin; D_Sorbitol; L_Sorbitol; L_Serine; Sulfite; Sulfate; L_Sorbose; Succinate; Thiamin; L_Threonine; Thymine; Thymidine; Trehalose; L_Tryptophan; tetradecanoate n C140; L_Tyrosine; Urea; Uridine; L_Valine; Xanthine; Xanthosine; D_Xylose; Xylitol; zymosterol; zymosterol ester yeast specific.